odd iso-branched-chain fatty acid biosynthesis in an organism or community that the file does not name
Subsystem of BH (cumbof/muODE), a genome-scale metabolic model of an organism or community that the file does not name. It holds 83 reactions and 10 genes.

- 2-Oxoglutarate + L-Leucine <-> L-Glutamate + 4MOP in the cytosol. L-Leucine:2-oxoglutarate aminotransferase (EC 2.6.1.42), encoded by CP136423_1_1708 or CP136423_1_508. KEGG R01090; MetaNetX MNXR96229.
- 2-Oxoglutarate + L-Valine <-> L-Glutamate + 3-Methyl-2-oxobutanoate in the cytosol. L-Valine:2-oxoglutarate aminotransferase (EC 2.6.1.42), encoded by CP136423_1_1708 or CP136423_1_508. KEGG R01214; MetaNetX MNXR96230.
- 2-Oxoglutarate + L-Isoleucine <-> L-Glutamate + 3MOP in the cytosol. L-Isoleucine:2-oxoglutarate aminotransferase (EC 2.6.1.42), encoded by CP136423_1_1708 or CP136423_1_508. KEGG R02199; MetaNetX MNXR96228.
- NAD + CoA + 3MOP -> CO2 + NADH + 2-Methylbutyryl-CoA in the cytosol. (S)-3-methyl-2-oxopentanoate:NAD+ 2-oxidoreductase (CoA-methylbutanoylating) (EC 1.2.1.25), encoded by CP136423_1_687. MetaNetX MNXR102174.
- NAD + CoA + 3-Methyl-2-oxobutanoate -> CO2 + NADH + Isobutyryl-CoA in the cytosol. 3-methyl-2-oxobutanoate:NAD+ oxidoreductase (CoA-mehtylpropanoylating) (EC 1.2.1.25), encoded by CP136423_1_687. KEGG R01210; MetaNetX MNXR102173.
- NAD + CoA + 4MOP -> CO2 + NADH + Isovaleryl-CoA in the cytosol. 4-methyl-2-oxopentanoate:NAD+ oxidoreductase (CoA-mehtylpropanoylating) (EC 1.2.1.25), encoded by CP136423_1_687. KEGG R01651; MetaNetX MNXR102172.
- H+ + NADH + (2E)-Dodecenoyl-[acp] -> NAD + Dodecanoyl-ACP in the cytosol. Dodecanoyl-[acyl-carrier protein]:malonyl-CoA C-acyltransferase(decarboxylating, oxoacyl- and enoyl-reducing) (EC 1.3.1.9), encoded by CP136423_1_1333. KEGG R04724; MetaNetX MNXR109080.
- H+ + Dodecanoyl-ACP + Malonyl-acyl-carrierprotein- -> CO2 + 3-oxotetradecanoyl-acp + ACP in the cytosol. dodecanoyl-[acyl-carrier-protein]:malonyl-[acyl-carrier-protein] C-acyltransferase (decarboxylating) (EC 2.3.1.179, 2.3.1.41), encoded by CP136423_1_1289 or CP136423_1_2053 or CP136423_1_2054. KEGG R04726; MetaNetX MNXR109082.
- NADP + HMA <-> H+ + NADPH + 3-oxotetradecanoyl-acp in the cytosol. (3R)-3-Hydroxytetradecanoyl-[acyl-carrier-protein]:NADP+ oxidoreductase (EC 1.1.1.100), encoded by CP136423_1_2054. KEGG R04566; MetaNetX MNXR94944.
- H2O + Dodecanoyl-ACP -> H+ + ACP + ddca in the cytosol. Dodecanoyl-[acyl-carrier-protein] hydrolase (EC 3.1.2.21), encoded by CP136423_1_2377 or CP136423_1_2595 or CP136423_1_976. KEGG R04014; MetaNetX MNXR108591.
- (R)-3-Hydroxybutanoyl-[acyl-carrier protein] -> H2O + But-2-enoyl-[acyl-carrier protein] in the cytosol. (3R)-3-Hydroxybutanoyl-[acyl-carrier-protein] hydro-lyase (EC 4.2.1.59), no gene assigned. KEGG R04428; MetaNetX MNXR94886.
- H+ + NADH + But-2-enoyl-[acyl-carrier protein] -> NAD + Butyryl-ACP in the cytosol. Butyryl-[acyl-carrier protein]:malonyl-CoA C-acyltransferase(decarboxylating, oxoacyl- and enoyl-reducing) (EC 1.3.1.9), encoded by CP136423_1_1333. KEGG R04429; MetaNetX MNXR108883.
- H+ + Butyryl-ACP + Malonyl-acyl-carrierprotein- -> CO2 + 3-Oxohexanoyl-[acp] + ACP in the cytosol. butyryl-[acyl-carrier protein]:malonyl-[acyl-carrier-protein] C-acyltransferase (decarboxylating) (EC 2.3.1.179, 2.3.1.41), encoded by CP136423_1_1289 or CP136423_1_2053 or CP136423_1_2054. KEGG R04952; MetaNetX MNXR109245.
- NADP + D-3-Hydroxyhexanoyl-[acp] <-> H+ + NADPH + 3-Oxohexanoyl-[acp] in the cytosol. (3R)-3-Hydroxyhexanoyl-[acyl-carrier-protein]:NADP+ oxidoreductase (EC 1.1.1.100), encoded by CP136423_1_2054. KEGG R04953; MetaNetX MNXR94952.
- (R)-3-Hydroxyacyl-[acyl-carrier protein] <-> H2O + But-2-enoyl-[acyl-carrier protein] in the cytosol. 3-hydroxyacyl-[acyl-carrier-protein] dehydratase (n-C4:0) (EC 4.2.1.59), no gene assigned.
- D-3-Hydroxyhexanoyl-[acp] <-> H2O + (2E)-Hexenoyl-[acp] in the cytosol. (3R)-3-Hydroxybutanoyl-[acyl-carrier-protein] hydro-lyase (EC 2.3.1.85, 2.3.1.86), encoded by CP136423_1_2054. KEGG R04954; MetaNetX MNXR94887.
- H+ + NADH + (2E)-Hexenoyl-[acp] -> NAD + Hexanoyl-ACP in the cytosol. Hexanoyl-[acyl-carrier protein]:malonyl-CoA C-acyltransferase(decarboxylating, oxoacyl- and enoyl-reducing) (EC 1.3.1.9), encoded by CP136423_1_1333. KEGG R04955; MetaNetX MNXR109246.
- H+ + Hexanoyl-ACP + Malonyl-acyl-carrierprotein- -> CO2 + 3-oxooctanoyl-acp + ACP in the cytosol. hexanoyl-[acyl-carrier protein]:malonyl-[acyl-carrier-protein] C-acyltransferase (decarboxylating) (EC 2.3.1.179, 2.3.1.41), encoded by CP136423_1_1289 or CP136423_1_2053 or CP136423_1_2054. KEGG R04957; MetaNetX MNXR109248.
- NADP + (R)-3-Hydroxyoctanoyl-[acyl-carrier protein] <-> H+ + NADPH + 3-oxooctanoyl-acp in the cytosol. (3R)-3-Hydroxyoctanoyl-[acyl-carrier-protein]:NADP+ oxidoreductase (EC 1.1.1.100), encoded by CP136423_1_2054. KEGG R04536; MetaNetX MNXR94953.
- H+ + NADPH + (2E)-Hexenoyl-[acp] -> NADP + Hexanoyl-ACP in the cytosol. Hexanoyl-[acyl-carrier protein]:oxoacyl- and enoyl-reducing and thioester-hydrolysing) (EC 2.3.1.85, 2.3.1.86), no gene assigned. KEGG R04956; MetaNetX MNXR109247.
- R-3-hydroxypalmitoyl-acyl-carrierprotein- <-> H2O + (2E)-Hexadecenoyl-[acp] in the cytosol. (3R)-3-Hydroxypalmitoyl-[acyl-carrier-protein] hydro-lyase (EC 2.3.1.85, 2.3.1.86), encoded by CP136423_1_2054. KEGG R04544; MetaNetX MNXR94881.
- H+ + NADH + (2E)-Hexadecenoyl-[acp] -> NAD + hexadecanoyl-acp in the cytosol. Hexadecanoyl-[acyl-carrier protein]:malonyl-CoA C-acyltransferase(decarboxylating, oxoacyl- and enoyl-reducing) (EC 1.3.1.9), encoded by CP136423_1_1333. KEGG R04969; MetaNetX MNXR109258.
- H+ + NADPH + (2E)-Hexadecenoyl-[acp] -> NADP + hexadecanoyl-acp in the cytosol. Hexadecanoyl-[acyl-carrier protein:malonyl-CoA C-acyltransferase(decarboxylating, oxoacyl- and enoyl-reducing and thioester-hydrolysing) (EC 2.3.1.85, 2.3.1.86), no gene assigned. KEGG R04970; MetaNetX MNXR109259.
- H+ + NADH + (2E)-Hexadecenoyl-[acp] -> NAD + Palmitoyl-ACP in the cytosol. trans hexadecenoyl-[acp] reductase (EC 1.3.1.9), encoded by CP136423_1_1333.
- (R)-3-Hydroxyoctanoyl-[acyl-carrier protein] -> H2O + (2E)-Octenoyl-[acp] in the cytosol. (3R)-3-Hydroxybutanoyl-[acyl-carrier-protein] hydro-lyase (EC 2.3.1.85, 2.3.1.86), encoded by CP136423_1_2054. KEGG R04537; MetaNetX MNXR94888.
- H+ + NADH + (2E)-Octenoyl-[acp] -> NAD + Octanoyl-ACP in the cytosol. Octanoyl-[acyl-carrier protein]:malonyl-CoA C-acyltransferase(decarboxylating, oxoacyl- and enoyl-reducing) (EC 1.3.1.9), encoded by CP136423_1_1333. KEGG R04958; MetaNetX MNXR109249.
- H+ + Octanoyl-ACP + Malonyl-acyl-carrierprotein- -> CO2 + 3-oxodecanoyl-acp + ACP in the cytosol. Octanoyl-[acyl-carrier protein]:malonyl-[acyl-carrier-protein] C-acyltransferase (decarboxylating) (EC 2.3.1.179, 2.3.1.41), encoded by CP136423_1_1289 or CP136423_1_2053 or CP136423_1_2054. KEGG R04960; MetaNetX MNXR109251.
- H+ + NADPH + 3-oxodecanoyl-acp -> NADP + (R)-3-Hydroxydecanoyl-[acyl-carrier protein] in the cytosol. (3R)-3-Hydroxydecanoyl-[acyl-carrier-protein]:NADP+ oxidoreductase (EC 1.1.1.100), encoded by CP136423_1_2054. KEGG R04534; MetaNetX MNXR94941.
- (R)-3-Hydroxydecanoyl-[acyl-carrier protein] <-> H2O + (2E)-Decenoyl-[acp] in the cytosol. (3R)-3-Hydroxybutanoyl-[acyl-carrier-protein] hydro-lyase (EC 2.3.1.85, 2.3.1.86), encoded by CP136423_1_2054. KEGG R04535; MetaNetX MNXR94876.
- H+ + NADH + (2E)-Decenoyl-[acp] -> NAD + Decanoyl-ACP in the cytosol. Decanoyl-[acyl-carrier protein]:malonyl-CoA C-acyltransferase(decarboxylating, oxoacyl- and enoyl-reducing) (EC 1.3.1.9), encoded by CP136423_1_1333. KEGG R04961; MetaNetX MNXR109252.
- H+ + Decanoyl-ACP + Malonyl-acyl-carrierprotein- -> CO2 + 3-oxododecanoyl-acp + ACP in the cytosol. Decanoyl-[acyl-carrier protein]:malonyl-[acyl-carrier-protein] C-acyltransferase (decarboxylating) (EC 2.3.1.179, 2.3.1.41), encoded by CP136423_1_1289 or CP136423_1_2053 or CP136423_1_2054. KEGG R04963; MetaNetX MNXR109254.
- NADP + D-3-Hydroxydodecanoyl-[acp] <-> H+ + NADPH + 3-oxododecanoyl-acp in the cytosol. (3R)-3-Hydroxydodecanoyl-[acyl-carrier-protein]:NADP+ oxidoreductase (EC 1.1.1.100), encoded by CP136423_1_2054. KEGG R04964; MetaNetX MNXR94942.
- H2O + Decanoyl-ACP -> H+ + ACP + Decanoate in the cytosol. fatty-acyl-ACP hydrolase (EC 3.1.2.14), no gene assigned. KEGG R08158; MetaNetX MNXR111735.
- H+ + NADPH + (2E)-Decenoyl-[acp] -> NADP + Decanoyl-ACP in the cytosol. Decanoyl-[acyl-carrier protein]:malonyl-CoA C-acyltransferase(decarboxylating, oxoacyl- and enoyl-reducing and thioester-hydrolysing) (EC 2.3.1.85, 2.3.1.86), no gene assigned. KEGG R04962; MetaNetX MNXR109253.
- H2O + Octanoyl-ACP -> H+ + ACP + octanoate in the cytosol. fatty-acyl-ACP hydrolase (EC 3.1.2.14), no gene assigned. KEGG R08157; MetaNetX MNXR111734.
- H+ + NADPH + (2E)-Octenoyl-[acp] -> NADP + Octanoyl-ACP in the cytosol. Octanoyl-[acyl-carrier protein]:malonyl-CoA C-acyltransferase(decarboxylating, oxoacyl- and enoyl-reducing and thioester-hydrolysing) (EC 2.3.1.85, 2.3.1.86), no gene assigned. KEGG R04959; MetaNetX MNXR109250.
- HMA <-> H2O + (2E)-Tetradecenoyl-[acp] in the cytosol. (3R)-3-Hydroxypalmitoyl-[acyl-carrier-protein] hydro-lyase (EC 2.3.1.85, 2.3.1.86), encoded by CP136423_1_2054. KEGG R04568; MetaNetX MNXR94879.
- H+ + NADH + (2E)-Tetradecenoyl-[acp] -> NAD + Myristoyl-ACP in the cytosol. Tetradecanoyl-[acyl-carrier protein]:malonyl-CoA C-acyltransferase(decarboxylating, oxoacyl- and enoyl-reducing) (EC 1.3.1.9), encoded by CP136423_1_1333. KEGG R04966; MetaNetX MNXR109255.
- H+ + Myristoyl-ACP + Malonyl-acyl-carrierprotein- -> CO2 + 3-oxohexadecanoyl-acp + ACP in the cytosol. Tetradecanoyl-[acyl-carrier protein]:malonyl-[acyl-carrier-protein] C-acyltransferase (decarboxylating) (EC 2.3.1.179, 2.3.1.41), encoded by CP136423_1_1289 or CP136423_1_2053 or CP136423_1_2054. KEGG R04968; MetaNetX MNXR109257.
- NADP + R-3-hydroxypalmitoyl-acyl-carrierprotein- <-> H+ + NADPH + 3-oxohexadecanoyl-acp in the cytosol. (3R)-3-Hydroxypalmitoyl-[acyl-carrier-protein]:NADP+ oxidoreductase (EC 1.1.1.100), encoded by CP136423_1_2054. KEGG R04543; MetaNetX MNXR94946.
- H2O + Myristoyl-ACP -> H+ + ACP + Myristic acid in the cytosol. fatty-acyl-ACP hydrolase (EC 3.1.2.14), no gene assigned. KEGG R08159; MetaNetX MNXR111736.
- H+ + NADPH + (2E)-Tetradecenoyl-[acp] -> NADP + Myristoyl-ACP in the cytosol. Tetradecanoyl-[acyl-carrier protein]:malonyl-CoA C-acyltransferase(decarboxylating, oxoacyl- and enoyl-reducing and thioester-hydrolysing) (EC 2.3.1.85, 2.3.1.86), no gene assigned. KEGG R04967; MetaNetX MNXR109256.
- NADP + (R)-3-Hydroxybutanoyl-[acyl-carrier protein] <-> H+ + NADPH + Acetoacetyl-ACP in the cytosol. (3R)-3-Hydroxybutanoyl-[acyl-carrier protein]:NADP+ oxidoreductase (EC 1.1.1.100), encoded by CP136423_1_2054. KEGG R04533; MetaNetX MNXR94951.
- H+ + Malonyl-acyl-carrierprotein- + Acetyl-ACP -> CO2 + Acetoacetyl-ACP + ACP in the cytosol. Acyl-[acyl-carrier-protein]:malonyl-[acyl-carrier-protein] C-acyltransferase (decarboxylating) (EC 2.3.1.179, 2.3.1.41), encoded by CP136423_1_1289 or CP136423_1_2053 or CP136423_1_2054. KEGG R04355; MetaNetX MNXR100912.
- H+ + NADPH + (2E)-Dodecenoyl-[acp] -> NADP + Dodecanoyl-ACP in the cytosol. Dodecanoyl-[acyl-carrier protein]: malonyl-CoA C-acyltransferase(decarboxylating, oxoacyl- and enoyl-reducing and thioester-hydrolysing) (EC 2.3.1.85, 2.3.1.86), no gene assigned. KEGG R04725; MetaNetX MNXR109081.
- H+ + NADPH + 4-methyl-3-oxo-hexanoyl-ACP <-> NADP + 4-methyl-3-hydroxy-hexanoyl-ACP in the cytosol. 4-methyl-3-oxo-hexanoyl-ACP:NADP+ oxidoreductase (EC 1.1.1.100), encoded by CP136423_1_2054.
- H+ + NADPH + 6-methyl-3-oxo-octanoyl-ACP <-> NADP + 6-methyl-3-hydroxy-octanoyl-ACP in the cytosol. 6-methyl-3-oxo-octanoyl-ACP:NADP+ oxidoreductase (EC 1.1.1.100), encoded by CP136423_1_2054.
- H+ + NADPH + 8-methyl-3-oxo-decanoyl-ACP <-> NADP + 8-methyl-3-hydroxy-decanoyl-ACP in the cytosol. 8-methyl-3-oxo-decanoyl-ACP:NADP+ oxidoreductase (EC 1.1.1.100), encoded by CP136423_1_2054.
- H+ + NADPH + 10-methyl-3-oxo-dodecanoyl-ACP <-> NADP + 10-methyl-3-hydroxy-dodecanoyl-ACP in the cytosol. 10-methyl-3-oxo-dodecanoyl-ACP:NADP+ oxidoreductase (EC 1.1.1.100), encoded by CP136423_1_2054.
- H+ + NADPH + 12-methyl-3-oxo-tetra-decanoyl-ACP <-> NADP + 12-methyl-3-hydroxy-tetra-decanoyl-ACP in the cytosol. 12-methyl-3-oxo-tetra-decanoyl-ACP:NADP+ oxidoreductase (EC 1.1.1.100), encoded by CP136423_1_2054.
- H+ + NADPH + 14-methyl-3-oxo-hexa-decanoyl-ACP <-> NADP + 14-methyl-3-hydroxy-hexa-decanoyl-ACP in the cytosol. 14-methyl-3-oxo-hexa-decanoyl-ACP:NADP+ oxidoreductase (EC 1.1.1.100), encoded by CP136423_1_2054.
- H+ + NADPH + 5-methyl-3-oxo-hexanoyl-ACP <-> NADP + 5-methyl-3-hydroxy-hexanoyl-ACP in the cytosol. 5-methyl-3-oxo-hexanoyl-ACP:NADP+ oxidoreductase (EC 1.1.1.100), encoded by CP136423_1_2054.
- H+ + NADPH + 7-methyl-3-oxo-octanoyl-ACP <-> NADP + 7-methyl-3-hydroxy-octanoyl-ACP in the cytosol. 7-methyl-3-oxo-octanoyl-ACP:NADP+ oxidoreductase (EC 1.1.1.100), encoded by CP136423_1_2054.
- H+ + NADPH + 9-methyl-3-oxo-decanoyl-ACP <-> NADP + 9-methyl-3-hydroxy-decanoyl-ACP in the cytosol. 9-methyl-3-oxo-decanoyl-ACP:NADP+ oxidoreductase (EC 1.1.1.100), encoded by CP136423_1_2054.
- H+ + NADPH + 11-methyl-3-oxo-dodecanoyl-ACP <-> NADP + 11-methyl-3-hydroxy-dodecanoyl-ACP in the cytosol. 11-methyl-3-oxo-dodecanoyl-ACP:NADP+ oxidoreductase (EC 1.1.1.100), encoded by CP136423_1_2054.
- H+ + NADPH + 13-methyl-3-oxo-tetra-decanoyl-ACP <-> NADP + 13-methyl-3-hydroxy-tetra-decanoyl-ACP in the cytosol. 13-methyl-3-oxo-tetra-decanoyl-ACP:NADP+ oxidoreductase (EC 1.1.1.100), encoded by CP136423_1_2054.
- H+ + NADPH + 15-methyl-3-oxo-hexa-decanoyl-ACP <-> NADP + 15-methyl-3-hydroxy-hexa-decanoyl-ACP in the cytosol. 15-methyl-3-oxo-hexa-decanoyl-ACP:NADP+ oxidoreductase (EC 1.1.1.100), encoded by CP136423_1_2054.
- H+ + NADPH + 4-methyl-3-oxo-pentanoyl-ACP <-> NADP + 4-methyl-3-hydroxy-pentanoyl-ACP in the cytosol. 4-methyl-3-oxo-pentanoyl-ACP:NADP+ oxidoreductase (EC 1.1.1.100), encoded by CP136423_1_2054.
- H+ + NADPH + 6-methyl-3-oxo-heptanoyl-ACP <-> NADP + 6-methyl-3-hydroxy-heptanoyl-ACP in the cytosol. 6-methyl-3-oxo-heptanoyl-ACP:NADP+ oxidoreductase (EC 1.1.1.100), encoded by CP136423_1_2054.
- H+ + NADPH + 8-methyl-3-oxo-nonanoyl-ACP <-> NADP + 8-methyl-3-hydroxy-nonanoyl-ACP in the cytosol. 8-methyl-3-oxo-nonanoyl-ACP:NADP+ oxidoreductase (EC 1.1.1.100), encoded by CP136423_1_2054.
- H+ + NADPH + 10-methyl-3-oxo-undecanoyl-ACP <-> NADP + 10-methyl-3-hydroxy-undecanoyl-ACP in the cytosol. 10-methyl-3-oxo-undecanoyl-ACP:NADP+ oxidoreductase (EC 1.1.1.100), encoded by CP136423_1_2054.
- H+ + NADPH + 12-methyl-3-oxo-tridecanoyl-ACP <-> NADP + 12-methyl-3-hydroxy-tridecanoyl-ACP in the cytosol. 12-methyl-3-oxo-tridecanoyl-ACP:NADP+ oxidoreductase (EC 1.1.1.100), encoded by CP136423_1_2054.
- H+ + NADPH + 14-methyl-3-oxo-pentadecanoyl-ACP <-> NADP + 14-methyl-3-hydroxy-pentadecanoyl-ACP in the cytosol. 14-methyl-3-oxo-pentadecanoyl-ACP:NADP+ oxidoreductase (EC 1.1.1.100), encoded by CP136423_1_2054.
- H+ + NADPH + 3-Oxooctodecanoyl-ACP <-> NADP + 3-Hydroxyoctodecanoyl-ACP in the cytosol. 3-Hydroxyoctodecanoyl-ACP:NADP+ oxidoreductase (EC 1.1.1.100), encoded by CP136423_1_2054.
- H+ + NADH + trans-2,3-Dehydroacyl-[acyl-carrier protein] -> NAD + Acyl-[acyl-carrier protein] in the cytosol. acyl-[acyl-carrier-protein]:NAD+ oxidoreductase (EC 1.3.1.9), encoded by CP136423_1_1333. KEGG R01403; MetaNetX MNXR106970.
- R-3-hydroxypalmitoyl-acyl-carrierprotein- <-> H2O + 2-Hexadecenoyl-[acyl-carrier protein] in the cytosol. (3R)-3-Hydroxypalmitoyl-[acyl-carrier protein] hydro-lyase (EC 4.2.1.59), no gene assigned.
- H+ + NADH + (2E)-Octadecenoyl-[acp] -> NAD + Stearoyl-[acyl-carrier protein] in the cytosol. rxn07579 (EC 1.3.1.9), encoded by CP136423_1_1333. KEGG R07765; MetaNetX MNXR111353.
- H2O + Stearoyl-[acyl-carrier protein] -> H+ + ACP + ocdca in the cytosol. RXN-9548 (EC 3.1.2.14), no gene assigned.
- H+ + NADPH + 3-oxo-cis-dodec-5-enoyl-[acyl-carrier protein] <-> NADP + (R)-3-hydroxy-cis-dodec-5-enoyl-[acyl-carrier protein] in the cytosol. 3-oxoacyl-[acyl-carrier-protein] reductase (n-C12:1) (EC 1.1.1.100), encoded by CP136423_1_2054.
- (R)-3-hydroxy-cis-dodec-5-enoyl-[acyl-carrier protein] -> H2O + trans-3-cis-5-dodecenoyl-[acyl-carrier protein] in the cytosol. 3-hydroxyacyl-[acyl-carrier-protein] dehydratase (n-C12:1) (EC 4.2.1.59), no gene assigned.
- H+ + NADH + trans-3-cis-5-dodecenoyl-[acyl-carrier protein] <-> NAD + cis-dodec-5-enoyl-[acyl-carrier protein] in the cytosol. enoyl-[acyl-carrier-protein] reductase (NADH) (n-C12:1) (EC 1.3.1.9), encoded by CP136423_1_1333.
- H+ + NADPH + 3-oxo-cis-myristol-7-eoyl-[acyl-carrier protein] <-> NADP + (R)-3-hydroxy-cis-myristol-7-eoyl-[acyl-carrier protein] in the cytosol. 3-oxoacyl-[acyl-carrier-protein] reductase (n-C14:1) (EC 1.1.1.100), encoded by CP136423_1_2054.
- (R)-3-hydroxy-cis-myristol-7-eoyl-[acyl-carrier protein] -> H2O + trans-3-cis-7-myristoleoyl-[acyl-carrier protein] in the cytosol. 3-hydroxyacyl-[acyl-carrier-protein] dehydratase (n-C14:1) (EC 4.2.1.59), no gene assigned.
- H+ + NADH + trans-3-cis-7-myristoleoyl-[acyl-carrier protein] <-> NAD + Tetradecenoyl-ACP in the cytosol. enoyl-[acyl-carrier-protein] reductase (NADH) (n-C14:1) (EC 1.3.1.9), encoded by CP136423_1_1333.
- H+ + NADPH + 3-oxo-cis-palm-9-eoyl-[acyl-carrier protein] <-> NADP + (R)-3-hydroxy-cis-palm-9-eoyl-[acyl-carrier protein] in the cytosol. 3-oxoacyl-[acyl-carrier-protein] reductase (n-C16:1) (EC 1.1.1.100), encoded by CP136423_1_2054.
- (R)-3-hydroxy-cis-palm-9-eoyl-[acyl-carrier protein] -> H2O + trans-3-cis-9-palmitoleoyl-[acyl-carrier protein] in the cytosol. 3-hydroxyacyl-[acyl-carrier-protein] dehydratase (n-C16:1) (EC 4.2.1.59), no gene assigned.
- H+ + NADH + trans-3-cis-9-palmitoleoyl-[acyl-carrier protein] <-> NAD + Hexadecenoyl-ACP in the cytosol. enoyl-[acyl-carrier-protein] reductase (NADH) (n-C16:1) (EC 1.3.1.9), encoded by CP136423_1_1333.
- H+ + NADPH + 3-Oxooctadecanoyl-[acyl-carrier protein] <-> NADP + R-3-Hydroxyoctadecanoyl-acyl-carrierprotein- in the cytosol. 3-oxoacyl-[acyl-carrier-protein] reductase (n-C18:0) (EC 1.1.1.100), encoded by CP136423_1_2054.
- R-3-Hydroxyoctadecanoyl-acyl-carrierprotein- -> H2O + trans-octadec-2-enoyl-[acyl-carrier protein] in the cytosol. 3-hydroxyacyl-[acyl-carrier-protein] dehydratase (n-C18:0) (EC 4.2.1.59), no gene assigned. KEGG R07764; MetaNetX MNXR94883.
- H+ + NADPH + 3-oxo-cis-vacc-11-enoyl-[acyl-carrier protein] <-> NADP + (R)-3-hydroxy-cis-vacc-11-enoyl-[acyl-carrier protein] in the cytosol. 3-oxoacyl-[acyl-carrier-protein] reductase (n-C18:1) (EC 1.1.1.100), encoded by CP136423_1_2054.
- (R)-3-hydroxy-cis-vacc-11-enoyl-[acyl-carrier protein] -> H2O + trans-3-cis-11-vacceoyl-[acyl-carrier protein] in the cytosol. 3-hydroxyacyl-[acyl-carrier-protein] dehydratase (n-C18:1) (EC 4.2.1.59), no gene assigned.
- H+ + NADH + trans-3-cis-11-vacceoyl-[acyl-carrier protein] <-> NAD + Octadecenoyl-ACP in the cytosol. enoyl-[acyl-carrier-protein] reductase (NADH) (n-C18:1) (EC 1.3.1.9), encoded by CP136423_1_1333.
- H2O + Octadecanoyl-ACP -> H+ + ACP + ocdca in the cytosol. fatty-acyl-ACP hydrolase (EC 3.1.2.14), no gene assigned.